Carbon metabolism - Metamycoplasma hyosynoviae
KEGG pathway mhyv01200
Organism: Metamycoplasma hyosynoviae (Prokaryotes > Bacteria > Mycoplasmatota > Metamycoplasma)
Projected from a reference pathway through KEGG orthologs, so not all of it need apply to this organism.
Class: Pathway map

Glycolysis, core module involving three-carbon compounds (module M00002, complete in this genome)
Step 1: Glycerone phosphate <=> D-Glyceraldehyde 3-phosphate. D-Glyceraldehyde 3-phosphate <=> Glycerone phosphate (R01015, EC 5.3.1.1). Catalysed by triosephosphate isomerase (TIM): MHSN_01880.
Step 2: D-Glyceraldehyde 3-phosphate <=> 3-Phospho-D-glyceroyl phosphate. D-Glyceraldehyde 3-phosphate + Orthophosphate + NAD+ <=> 3-Phospho-D-glyceroyl phosphate + NADH + H+ (R01061, EC 1.2.1.12). Catalysed by glyceraldehyde 3-phosphate dehydrogenase (phosphorylating): MHSN_01530.
Step 3: 3-Phospho-D-glyceroyl phosphate <=> 3-Phospho-D-glycerate. ATP + 3-Phospho-D-glycerate <=> ADP + 3-Phospho-D-glyceroyl phosphate (R01512, EC 2.7.2.3). Catalysed by phosphoglycerate kinase: MHSN_02470.
Step 4: 3-Phospho-D-glycerate <=> 2-Phospho-D-glycerate. 2-Phospho-D-glycerate <=> 3-Phospho-D-glycerate (R01518, EC 5.4.2.12). Catalysed by 2,3-bisphosphoglycerate-independent phosphoglycerate mutase: MHSN_01285.
Step 5: 2-Phospho-D-glycerate <=> Phosphoenolpyruvate. 2-Phospho-D-glycerate <=> Phosphoenolpyruvate + H2O (R00658, EC 4.2.1.11). Catalysed by enolase 1/2/3: MHSN_02335.
Step 6: Phosphoenolpyruvate => Pyruvate. ATP + Pyruvate <=> ADP + Phosphoenolpyruvate (R00200, EC 2.7.1.40). Catalysed by pyruvate kinase: MHSN_00220.

Reductive pentose phosphate cycle (Calvin cycle) (module M00165, partly present)
Step 1: CO2 + D-Ribulose 1,5-bisphosphate => 3-Phospho-D-glycerate. Reaction R00024. No gene is listed for this step.
Step 2: 3-Phospho-D-glycerate <=> 3-Phospho-D-glyceroyl phosphate. Reaction R01512 (MHSN_02470), as in step 3 of module M00002.
Step 3: 3-Phospho-D-glyceroyl phosphate <=> D-Glyceraldehyde 3-phosphate. Reaction R01061 (MHSN_01530), as in step 2 of module M00002.
Step 4: D-Glyceraldehyde 3-phosphate <=> Glycerone phosphate. Reaction R01015 (MHSN_01880), as in step 1 of module M00002.
Step 5: D-Glyceraldehyde 3-phosphate + Glycerone phosphate <=> D-Fructose 1,6-bisphosphate. D-Fructose 1,6-bisphosphate <=> Glycerone phosphate + D-Glyceraldehyde 3-phosphate (R01068, EC 4.1.2.13). Catalysed by fructose-bisphosphate aldolase, class II: MHSN_00075.
Step 6: D-Fructose 1,6-bisphosphate => D-Fructose 6-phosphate. Reaction R00762. No gene is listed for this step.
Step 7: D-Fructose 6-phosphate + D-Glyceraldehyde 3-phosphate <=> D-Erythrose 4-phosphate + D-Xylulose 5-phosphate (R01067, EC 2.2.1.1). Catalysed by transketolase: MHSN_02650.
Step 8: D-Erythrose 4-phosphate + Glycerone phosphate => Sedoheptulose 1,7-bisphosphate. Sedoheptulose 1,7-bisphosphate <=> Glycerone phosphate + D-Erythrose 4-phosphate (R01829, EC 4.1.2.13). Catalysed by fructose-bisphosphate aldolase, class II: MHSN_00075.
Step 9: From the product of step 7: D-Erythrose 4-phosphate + D-Fructose 6-phosphate <=> Sedoheptulose 7-phosphate + D-Glyceraldehyde 3-phosphate. Reaction R08575. No gene is listed for this step.
Step 10: From the product of step 8: Sedoheptulose 1,7-bisphosphate => Sedoheptulose 7-phosphate. Reaction R01845. No gene is listed for this step.
Step 11: Sedoheptulose 7-phosphate + D-Glyceraldehyde 3-phosphate <=> D-Ribose 5-phosphate + D-Xylulose 5-phosphate (R01641, EC 2.2.1.1). Catalysed by transketolase: MHSN_02650.
Step 12: D-Ribose 5-phosphate <=> D-Ribulose 5-phosphate (R01056, EC 5.3.1.6). Catalysed by ribose 5-phosphate isomerase B: MHSN_00850.
Step 13: From the product of step 11: D-Xylulose 5-phosphate <=> D-Ribulose 5-phosphate. D-Ribulose 5-phosphate <=> D-Xylulose 5-phosphate (R01529, EC 5.1.3.1). Catalysed by ribulose-phosphate 3-epimerase: MHSN_00395.
Step 14: D-Ribulose 5-phosphate => D-Ribulose 1,5-bisphosphate. Reaction R01523. No gene is listed for this step.

Further reactions
* alpha-D-Glucose 6-phosphate <=> D-Fructose 6-phosphate (R13199, EC 5.3.1.9). Catalysed by glucose-6-phosphate isomerase: MHSN_00350.
* Glycine => L-Serine. 5,10-Methylenetetrahydrofolate + Glycine + H2O <=> Tetrahydrofolate + L-Serine (R00945, EC 2.1.2.1). Catalysed by glycine hydroxymethyltransferase: glyA (MHSN_00630).
* Acetate <=> Acetyl phosphate. ATP + Acetate <=> ADP + Acetyl phosphate (R00315, EC 2.7.2.1). Catalysed by acetate kinase: MHSN_01555.
* 10-Formyltetrahydrofolate => 5,10-Methenyltetrahydrofolate. 5,10-Methenyltetrahydrofolate + H2O <=> 10-Formyltetrahydrofolate + H+ (R01655, EC 3.5.4.9). Catalysed by methylenetetrahydrofolate dehydrogenase (NADP+) / methenyltetrahydrofolate cyclohydrolase: MHSN_02565.
* 5,10-Methenyltetrahydrofolate => 5,10-Methylenetetrahydrofolate. 5,10-Methylenetetrahydrofolate + NADP+ <=> 5,10-Methenyltetrahydrofolate + NADPH (R01220, EC 1.5.1.5). Catalysed by methylenetetrahydrofolate dehydrogenase (NADP+) / methenyltetrahydrofolate cyclohydrolase: MHSN_02565.
* D-Ribose 5-phosphate <=> 5-Phospho-alpha-D-ribose 1-diphosphate. ATP + D-Ribose 5-phosphate <=> AMP + 5-Phospho-alpha-D-ribose 1-diphosphate (R01049, EC 2.7.6.1). Catalysed by ribose-phosphate pyrophosphokinase: MHSN_01255.
* alpha-D-Glucose 6-phosphate <=> beta-D-Fructose 6-phosphate (R02740, EC 5.3.1.9). Catalysed by glucose-6-phosphate isomerase: MHSN_00350.
* Ammonia => Carbamoyl phosphate. ATP + Ammonia + HCO3- <=> ADP + Carbamoyl phosphate + H2O (R00150, EC 2.7.2.2). Catalysed by carbamate kinase: MHSN_01270.

Modules complete in this genome
* Glycolysis, core module involving three-carbon compounds (M00002)
* PRPP biosynthesis, ribose-5P => PRPP (M00005)
